One subsystem of M. tuberculosis iNJ661 (Braden-Griebel/mycogeneexplorer), a genome-scale metabolic model of Mycobacterium tuberculosis H37Rv: 7 reactions and 7 genes.

1. dihydrodipicolinate synthase, EC 4.2.1.52
   L-Aspartate 4-semialdehyde + Pyruvate → 2,3-Dihydrodipicolinate + 2 H2O + H+  (cytosol)
   Genes: dapA

2. dihydrodipicolinate reductase (NADPH), EC 1.3.1.26
   2,3-Dihydrodipicolinate + H+ + NADPH → NADP+ + 2,3,4,5-Tetrahydrodipicolinate  (cytosol)
   Genes: dapB

3. tetrahydrodipicolinate succinylase, EC 2.3.1.117
   H2O + Succinyl-CoA + 2,3,4,5-Tetrahydrodipicolinate → CoA + N-Succinyl-2-L-amino-6-oxoheptanedioate  (cytosol)
   Genes: dapD

4. succinyldiaminopimelate transaminase, EC 2.6.1.17
   2-Oxoglutarate + N-Succinyl-LL-2,6-diaminoheptanedioate ⇌ L-Glutamate + N-Succinyl-2-L-amino-6-oxoheptanedioate  (cytosol)
   Genes: dapC

5. succinyl-diaminopimelate desuccinylase, EC 3.5.1.18
   H2O + N-Succinyl-LL-2,6-diaminoheptanedioate → LL-2,6-Diaminoheptanedioate + Succinate  (cytosol)
   Genes: dapE

6. diaminopimelate epimerase, EC 5.1.1.7
   LL-2,6-Diaminoheptanedioate ⇌ meso-2,6-Diaminoheptanedioate  (cytosol)
   Genes: dapF

7. diaminopimelate decarboxylase, EC 4.1.1.20
   meso-2,6-Diaminoheptanedioate + H+ → CO2 + L-Lysine  (cytosol)
   Genes: lysA

Subsystem: Lysine Metabolism